Aromatic Compound degradation in an organism or community that the file does not name
Subsystem of SRR9206489.asm1 (Gibbons-Lab/2021_microbiome_course_data), a genome-scale metabolic model of an organism or community that the file does not name. It holds 7 reactions and 4 genes.
The model file names no subsystems; reactions are grouped by the subsystem or pathway that their identifiers have in BiGG, VMH, KEGG or MetaCyc, so a group may be only a fragment of its pathway.

1. Benzoate CoA ligase, EC 6.2.1.25
   ATP + Benzoate + Coenzyme A + 4 H+ -> AMP + Benzoyl-CoA + Diphosphate  (cytosol)
   Genes: k141_7_76
   Rhea 10132, 10133; KEGG R01422; MetaNetX MNXR96223

2. Benzoylsuccinyl-CoA thiolase
   Coenzyme A + 4 H+ + O-Succinylbenzoyl-CoA <-> Benzoyl-CoA + Succinyl-CoA  (cytosol)
   MetaNetX MNXR96324

3. Succinyl:benzoate CoA transferase
   Benzoate + 4 H+ + Succinyl-CoA <-> Benzoyl-CoA + Succinate  (cytosol)
   Genes: k141_93_79
   MetaNetX MNXR104614

4. Succinyl:4-hydroxybenzoate CoA transferase
   4-Hydroxybenzoate + Succinyl-CoA <-> 4 hydroxybenoyl CoA + Succinate  (cytosol)
   Genes: k141_93_79
   MetaNetX MNXR104615

5. 4-hydroxybenzoate--coenzyme A ligase, EC 6.2.1.27
   4-Hydroxybenzoate + ATP + Coenzyme A -> 4 hydroxybenoyl CoA + AMP + Diphosphate  (cytosol)
   Genes: k141_7_76
   Rhea 23116, 23117; KEGG R01300; MetaNetX MNXR96224

6. Benzylsuccinate synthase, EC 4.1.99.11
   Fumarate + Toluene <-> Benzylsuccinate  (cytosol)
   Genes: k141_23_18
   Rhea 10416, 10417; KEGG R05598; MetaNetX MNXR96369

7. 2-[hydroxy(phenyl)methyl]-succinyl-CoA dehydrogenase
   (Hydroxymethylphenyl)succinyl-CoA + Nicotinamide adenine dinucleotide <-> H+ + Nicotinamide adenine dinucleotide - reduced + O-Succinylbenzoyl-CoA  (cytosol)
   Genes: k141_30_36
   MetaNetX MNXR100668

Genes: k141_7_76, k141_23_18, k141_30_36, k141_93_79